One subsystem of KBase model GCF_001642655.1, a genome-scale metabolic model of Clostridium tyrobutyricum: 57 reactions and 49 genes.
The model file names no subsystems; reactions are grouped by the subsystem or pathway that their identifiers have in BiGG, VMH, KEGG or MetaCyc, so a group may be only a fragment of its pathway.

- H2O [cytosol] + ATP [cytosol] + L-methionine R-oxide [extracellular space] → ADP [cytosol] + Phosphate [cytosol] + H+ [cytosol] + L-methionine R-oxide [cytosol]. L-methionine R-oxide transport via ABC system, encoded by CTK_RS06565 and CTK_RS08270 and CTK_RS06575 and CTK_RS08280.
- H2O [cytosol] + ATP [cytosol] + Pb [cytosol] → ADP [cytosol] + Phosphate [cytosol] + H+ [cytosol] + Pb [extracellular space]. Lead (Pb+2) ABC transporter, encoded by CTK_RS05660 and CTK_RS07130.
- Glycine [extracellular space] + H+ [extracellular space] ⇌ Glycine [cytosol] + H+ [cytosol]. glycine transport in/out via proton symport (EC 2.A.3.1.-), encoded by CTK_RS13370.
- H2O [cytosol] + ATP [cytosol] + L-alanylglycine [extracellular space] → ADP [cytosol] + Phosphate [cytosol] + H+ [cytosol] + L-alanylglycine [cytosol]. oligopeptide-transporting ATPase (EC 3.6.3.23, 3.A.1.5.-), encoded by CTK_RS02500 or CTK_RS02495 or CTK_RS02480 or CTK_RS12650.
- H2O [cytosol] + ATP [cytosol] + ala-L-Thr-L [extracellular space] → ADP [cytosol] + Phosphate [cytosol] + H+ [cytosol] + ala-L-Thr-L [cytosol]. Dipeptide transport via ABC system (ala-thr) (EC 3.A.1.5.-), encoded by CTK_RS02500 or CTK_RS02495 or CTK_RS02480 or CTK_RS12650.
- PPi [cytosol] + H+ [cytosol] → PPi [extracellular space] + H+ [extracellular space]. phosphate ABC transporter permease protein, encoded by CTK_RS08905.
- H2O [cytosol] + ATP [cytosol] + ala-L-glu-L [extracellular space] → ADP [cytosol] + Phosphate [cytosol] + H+ [cytosol] + ala-L-glu-L [cytosol]. Dipeptide transport via ABC system (ala-glu) (EC 3.A.1.5.-), encoded by CTK_RS02500 or CTK_RS02495 or CTK_RS02480 or CTK_RS12650.
- Phosphoenolpyruvate [cytosol] + Salicin [extracellular space] ⇌ Pyruvate [cytosol] + Salicin-6P [cytosol]. salicin transport via PEP:Pyr PTS, encoded by ptsP and CTK_RS02810.
- H2O [cytosol] + ATP [cytosol] + Cys-Gly [extracellular space] → ADP [cytosol] + Phosphate [cytosol] + H+ [cytosol] + Cys-Gly [cytosol]. oligopeptide-transporting ATPase (EC 3.6.3.23, 3.A.1.5.-), encoded by CTK_RS02500 or CTK_RS02495 or CTK_RS02480 or CTK_RS12650.
- (R)-3-Hydroxybutanoate [extracellular space] ⇌ (R)-3-Hydroxybutanoate [cytosol]. transport of (r)-3-hydroxybutanoate [extraorganism-cytosol](passive), encoded by CTK_RS07965.
- NH3 [extracellular space] ⇌ NH3 [cytosol]. Ammonia transport via diffusion, encoded by CTK_RS03475.
- H2O [cytosol] + ATP [cytosol] + hexanesulfonate [extracellular space] → ADP [cytosol] + Phosphate [cytosol] + H+ [cytosol] + hexanesulfonate [cytosol]. hexanesulfonate transport via ABC system, encoded by CTK_RS07700 and CTK_RS07215 and CTK_RS07685 and CTK_RS02065 and CTK_RS07675 and CTK_RS06115 and CTK_RS02060 and CTK_RS07160 and CTK_RS07680.
- H2O [cytosol] + ATP [cytosol] + Gly-Met [extracellular space] → ADP [cytosol] + Phosphate [cytosol] + H+ [cytosol] + Gly-Met [cytosol]. oligopeptide-transporting ATPase (EC 3.6.3.23, 3.A.1.5.-), encoded by CTK_RS02500 or CTK_RS02495 or CTK_RS02480 or CTK_RS12650.
- H2O [cytosol] + ATP [cytosol] + ala-L-asp-L [extracellular space] → ADP [cytosol] + Phosphate [cytosol] + H+ [cytosol] + ala-L-asp-L [cytosol]. oligopeptide-transporting ATPase (EC 3.6.3.23, 3.A.1.5.-), encoded by CTK_RS02500 or CTK_RS02495 or CTK_RS02480 or CTK_RS12650.
- H2O [cytosol] + ATP [cytosol] + Gly-Phe [extracellular space] → ADP [cytosol] + Phosphate [cytosol] + H+ [cytosol] + Gly-Phe [cytosol]. Gly-Phe ABC transporters (EC 3.A.1.5.-), encoded by CTK_RS02500 or CTK_RS02495 or CTK_RS02480 or CTK_RS12650.
- H+ [extracellular space] + D-Serine [extracellular space] ⇌ H+ [cytosol] + D-Serine [cytosol]. D-serine transport via proton symport (EC 2.A.3.1.-), encoded by CTK_RS13370.
- L-Serine [extracellular space] + H+ [extracellular space] ⇌ L-Serine [cytosol] + H+ [cytosol]. SERt2 (EC 2.A.42.-.-), encoded by CTK_RS13370.
- L-Aspartate [extracellular space] + H+ [extracellular space] ⇌ L-Aspartate [cytosol] + H+ [cytosol]. Aspartate-H+ symport, encoded by CTK_RS00490 and CTK_RS07350.
- H2O [cytosol] + ATP [cytosol] + Butyro-betaine [extracellular space] → ADP [cytosol] + Phosphate [cytosol] + H+ [cytosol] + Butyro-betaine [cytosol]. Butyro-betaine ABC transport, encoded by CTK_RS06520 and CTK_RS06515.
- H2O [cytosol] + ATP [cytosol] + Gly-Cys [extracellular space] → ADP [cytosol] + Phosphate [cytosol] + H+ [cytosol] + Gly-Cys [cytosol]. Gly-Cys ABC transporters (EC 3.A.1.5.-), encoded by CTK_RS02500 or CTK_RS02495 or CTK_RS02480 or CTK_RS12650.
- H2O [cytosol] + ATP [cytosol] + Gly-Gln [extracellular space] → ADP [cytosol] + Phosphate [cytosol] + H+ [cytosol] + Gly-Gln [cytosol]. oligopeptide-transporting ATPase (EC 3.6.3.23, 3.A.1.5.-), encoded by CTK_RS02500 or CTK_RS02495 or CTK_RS02480 or CTK_RS12650.
- H+ [extracellular space] + Riboflavin [extracellular space] ⇌ H+ [cytosol] + Riboflavin [cytosol]. riboflavin transport in via proton symport, encoded by CTK_RS00985.
- H2O [cytosol] + ATP [cytosol] + Vitamin B12r [extracellular space] → ADP [cytosol] + Phosphate [cytosol] + H+ [cytosol] + Vitamin B12r [cytosol]. ATP phosphohydrolase (vitamin B12-importing) (EC 3.6.3.33), encoded by CTK_RS06705 and CTK_RS03885 and CTK_RS06700.
- H+ [extracellular space] + D-Alanine [extracellular space] ⇌ H+ [cytosol] + D-Alanine [cytosol]. D-alanine transport via proton symport (EC 2.A.3.1.-), encoded by CTK_RS13370 or CTK_RS13370.
- Phosphate [cytosol] + H+ [cytosol] → Phosphate [extracellular space] + H+ [extracellular space]. Inorganic phosphate transporter (EC 2.A.20.-.-), encoded by CTK_RS08905.
- L-Tryptophan [extracellular space] + H+ [extracellular space] ⇌ L-Tryptophan [cytosol] + H+ [cytosol]. L-tryptophan transport in via proton symport (EC 2.A.3.1.-), encoded by CTK_RS05690.
- H2O [cytosol] + ATP [cytosol] + Gly-Tyr [extracellular space] → ADP [cytosol] + Phosphate [cytosol] + H+ [cytosol] + Gly-Tyr [cytosol]. Gly-Try ABC transporters (EC 3.A.1.5.-), encoded by CTK_RS02500 or CTK_RS02495 or CTK_RS02480 or CTK_RS12650.
- H+ [cytosol] + Na+ [extracellular space] ⇌ H+ [extracellular space] + Na+ [cytosol]. Proton sodium antiport, encoded by CTK_RS03425 or CTK_RS03425.
- Co2+ [cytosol] ⇌ Co2+ [extracellular space]. cobalt transport in/out via permease (no H+), encoded by CTK_RS00335 and CTK_RS08285.
- H2O [cytosol] + ATP [cytosol] + ARSENOBETAINE [extracellular space] → ADP [cytosol] + Phosphate [cytosol] + H+ [cytosol] + ARSENOBETAINE [cytosol]. arsenobetaine transport in via ABC system, encoded by CTK_RS06520 and CTK_RS06515.
- H2O [cytosol] + ATP [cytosol] + L-Methionine S-oxide [extracellular space] → ADP [cytosol] + Phosphate [cytosol] + H+ [cytosol] + L-Methionine S-oxide [cytosol]. L-methionine S-oxide transport via ABC system, encoded by CTK_RS06565 and CTK_RS08270 and CTK_RS06575 and CTK_RS08280.
- Cl- [cytosol] ⇌ Cl- [extracellular space]. chlorideion transport out via diffusion, encoded by CTK_RS03395.
- H2O [cytosol] + ATP [cytosol] + Ala-Leu [extracellular space] → ADP [cytosol] + Phosphate [cytosol] + H+ [cytosol] + Ala-Leu [cytosol]. oligopeptide-transporting ATPase (EC 3.6.3.23, 3.A.1.5.-), encoded by CTK_RS02500 or CTK_RS02495 or CTK_RS02480 or CTK_RS12650.
- H2O [cytosol] + ATP [cytosol] + Nitrate [extracellular space] → ADP [cytosol] + Phosphate [cytosol] + H+ [cytosol] + Nitrate [cytosol]. nitrate-transporting ATPase (EC 3.6.3.26, 7.3.2.e), encoded by CTK_RS06105 and CTK_RS07170.
- H+ [extracellular space] + Nitrate [extracellular space] ⇌ H+ [cytosol] + Nitrate [cytosol]. nitrate transport in via proton symport, encoded by CTK_RS02840.
- H+ [extracellular space] + Aminoethanol [extracellular space] ⇌ H+ [cytosol] + Aminoethanol [cytosol]. ethanolamine transport in/out via proton symport (EC 2.A.3.5.-), encoded by eat.
- H2O [cytosol] + ATP [cytosol] + L-Cysteate [extracellular space] → ADP [cytosol] + Phosphate [cytosol] + H+ [cytosol] + L-Cysteate [cytosol]. cysteate transport via ABC system, encoded by CTK_RS07700 and CTK_RS02065 and CTK_RS07685 and CTK_RS07215 and CTK_RS07675 and CTK_RS06115 and CTK_RS02060 and CTK_RS07160 and CTK_RS07680.
- H2O [cytosol] + ATP [cytosol] + gly-asp-L [extracellular space] → ADP [cytosol] + Phosphate [cytosol] + H+ [cytosol] + gly-asp-L [cytosol]. oligopeptide-transporting ATPase (EC 3.6.3.23), encoded by CTK_RS02500 or CTK_RS02495 or CTK_RS02480 or CTK_RS12650.
- H2O [cytosol] + ATP [cytosol] + MOPS [extracellular space] → ADP [cytosol] + Phosphate [cytosol] + H+ [cytosol] + MOPS [cytosol]. MOPS transport via ABC system, encoded by CTK_RS07700 and CTK_RS07215 and CTK_RS07685 and CTK_RS02065 and CTK_RS07675 and CTK_RS06115 and CTK_RS02060 and CTK_RS07160 and CTK_RS07680.
- H+ [extracellular space] + HYXN [extracellular space] ⇌ H+ [cytosol] + HYXN [cytosol]. Hypoxanthine ion-coupled transport, encoded by CTK_RS11480.
- H2O [cytosol] + ATP [cytosol] + gly-pro-L [extracellular space] → ADP [cytosol] + Phosphate [cytosol] + H+ [cytosol] + gly-pro-L [cytosol]. Dipeptide transport via ABC system (gly-pro-L) (EC 3.A.1.5.-), encoded by CTK_RS02500 or CTK_RS02495 or CTK_RS02480 or CTK_RS12650.
- H2O [cytosol] + ATP [cytosol] + Gly-Leu [extracellular space] → ADP [cytosol] + Phosphate [cytosol] + H+ [cytosol] + Gly-Leu [cytosol]. Gly-Leu ABC transporters (EC 3.A.1.5.-), encoded by CTK_RS02500 or CTK_RS02495 or CTK_RS02480 or CTK_RS12650.
- H2O [cytosol] + ATP [cytosol] + BIOT [extracellular space] → ADP [cytosol] + Phosphate [cytosol] + H+ [cytosol] + BIOT [cytosol]. Biotin ABC transporter, encoded by CTK_RS13295 and CTK_RS10735.
- O2 [extracellular space] ⇌ O2 [cytosol]. O2 transport via diffusion, no gene assigned.
- H2O [cytosol] + ATP [cytosol] + Vitamin B12 [extracellular space] → ADP [cytosol] + Phosphate [cytosol] + H+ [cytosol] + Vitamin B12 [cytosol]. Vitamin ABC transport, encoded by CTK_RS06705 and CTK_RS06700 and CTK_RS03885.
- H2O [cytosol] + ATP [cytosol] + gly-glu-L [extracellular space] → ADP [cytosol] + Phosphate [cytosol] + H+ [cytosol] + gly-glu-L [cytosol]. Dipeptide transport via ABC system (gly-glu), encoded by CTK_RS02500 or CTK_RS02495 or CTK_RS02480 or CTK_RS12650.
- H2O [cytosol] + ATP [cytosol] + Ala-Gln [extracellular space] → ADP [cytosol] + Phosphate [cytosol] + H+ [cytosol] + Ala-Gln [cytosol]. oligopeptide-transporting ATPase (EC 3.6.3.23, 3.A.1.5.-), encoded by CTK_RS02500 or CTK_RS02495 or CTK_RS02480 or CTK_RS12650.
- H+ [extracellular space] + Uracil [extracellular space] ⇌ H+ [cytosol] + Uracil [cytosol]. Uracil permease (EC 2.A.40.-.-), encoded by uraA.
- H2O [cytosol] + ATP [cytosol] + met-L-ala-L [extracellular space] → ADP [cytosol] + Phosphate [cytosol] + H+ [cytosol] + met-L-ala-L [cytosol]. Dipeptide transport via ABC system (met-ala) (EC 3.A.1.5.-), encoded by CTK_RS02500 or CTK_RS02495 or CTK_RS02480 or CTK_RS12650.
- H2O [cytosol] + ATP [cytosol] + gly-asn-L [extracellular space] → ADP [cytosol] + Phosphate [cytosol] + H+ [cytosol] + gly-asn-L [cytosol]. Dipeptide transport via ABC system (gly-asn) (EC 3.A.1.5.-), encoded by CTK_RS02500 or CTK_RS02495 or CTK_RS02480 or CTK_RS12650.
- H2O [cytosol] + ATP [cytosol] + Ala-His [extracellular space] → ADP [cytosol] + Phosphate [cytosol] + H+ [cytosol] + Ala-His [cytosol]. oligopeptide-transporting ATPase (EC 3.6.3.23, 3.A.1.5.-), encoded by CTK_RS02500 or CTK_RS02495 or CTK_RS02480 or CTK_RS12650.
- H+ [extracellular space] + L-Inositol [extracellular space] ⇌ H+ [cytosol] + L-Inositol [cytosol]. Myo-inositol transporter 1, encoded by CTK_RS03685 and CTK_RS02165 and CTK_RS02650.
- CO2 [extracellular space] ⇌ CO2 [cytosol]. CO2 transporter via diffusion, no gene assigned.
- H2O [cytosol] + ATP [cytosol] + Cu2+ [extracellular space] → ADP [cytosol] + Phosphate [cytosol] + Cu2+ [cytosol] + H+ [cytosol]. Copper transport via ABC system, encoded by CTK_RS05660 and CTK_RS07130.
- H2O [cytosol] + ATP [cytosol] + Cu2+ [cytosol] → ADP [cytosol] + Phosphate [cytosol] + Cu2+ [extracellular space] + H+ [cytosol]. Copper-transporting ATPase (EC 3.6.3.-, 3.6.3.4, 3.A.3.-.-), encoded by CTK_RS05660 and CTK_RS07130.
- H2O [cytosol] + ATP [cytosol] + Mg [extracellular space] → ADP [cytosol] + Phosphate [cytosol] + H+ [cytosol] + Mg [cytosol]. Mg2+-importing ATPase (EC 3.6.3.2, 7.2.2.m), no gene assigned.
- Mg [cytosol] ⇌ Mg [extracellular space]. magnesium transport in/out via permease (no H+) (EC 1.A.35.-.-), encoded by CTK_RS00335 and CTK_RS08285.

Subsystem: Transport